# Cardiolipin Biosynthesis CL(18:2(9Z,12Z)/20:3(11Z,14Z,17Z)/20:5(5Z,8Z,11Z,14Z,17Z)/18:2(9Z,12Z)) (PW249931)

Organism: Homo sapiens
Category: Metabolic

## Description
Cardiolipin (CL) is an important component of the inner mitochondrial membrane where it constitutes about 20% of the total lipid composition. It is essential for the optimal function of numerous enzymes that are involved in mitochondrial energy metabolism (Wikipedia). Cardiolipin biosynthesis occurs mainly in the mitochondria, but there also exists an alternative synthesis route for CDP-diacylglycerol that takes place in the endoplasmic reticulum. This second route may supplement this pathway. All membrane-localized enzymes are coloured dark green in the image. First, dihydroxyacetone phosphate (or glycerone phosphate) from glycolysis is used by the cytosolic enzyme glycerol-3-phosphate dehydrogenase [NAD(+)] to synthesize sn-glycerol 3-phosphate. Second, the mitochondrial outer membrane enzyme glycerol-3-phosphate acyltransferase esterifies an acyl-group to the sn-1 position of sn-glycerol 3-phosphate to form 1-acyl-sn-glycerol 3-phosphate (lysophosphatidic acid or LPA). Third, the enzyme 1-acyl-sn-glycerol-3-phosphate acyltransferase converts LPA into phosphatidic acid (PA or 1,2-diacyl-sn-glycerol 3-phosphate) by esterifying an acyl-group to the sn-2 position of the glycerol backbone. PA is then transferred to the inner mitochondrial membrane to continue cardiolipin synthesis. Fourth, magnesium-dependent phosphatidate cytidylyltransferase catalyzes the conversion of PA into CDP-diacylglycerol. Fifth, CDP-diacylglycerol--glycerol-3-phosphate 3-phosphatidyltransferase synthesizes phosphatidylglycerophosphate (PGP). Sixth, phosphatidylglycerophosphatase and protein-tyrosine phosphatase dephosphorylates PGP to form phosphatidylglycerol (PG). Last, cardiolipin synthase catalyzes the synthesis of cardiolipin by transferring a phosphatidyl group from a second CDP-diacylglycerol to PG. It requires a divalent metal cation cofactor.

## Proteins
Glycerol-3-phosphate dehydrogenase [NAD(+)], cytoplasmic (GPD1, P21695); 1-Acyl-sn-glycerol-3-phosphate acyltransferase epsilon (AGPAT5, Q9NUQ2); Phosphatidate cytidylyltransferase 2 (CDS2, O95674); CDP-diacylglycerol--glycerol-3-phosphate 3-phosphatidyltransferase, mitochondrial (PGS1, Q32NB8); Phosphatidylglycerophosphatase and protein-tyrosine phosphatase 1 (PTPMT1, Q8WUK0); Cardiolipin synthase (CRLS1, Q9UJA2); Glycerol-3-phosphate acyltransferase

## Genes in the diagram
GPAM

## Metabolites
Coenzyme A; Cytidine monophosphate; Cytidine triphosphate; Dihydroxyacetone phosphate; Eicosatrienoyl-CoA; Glycerol 3-phosphate; Hydrogen Ion; Linoleoyl-CoA; LysoPA(18:2(9Z,12Z)/0:0); NAD; NADH; PG(16:0/16:0); Phosphate; Pyrophosphate; Water

## Reactions among these elements
1. Dihydroxyacetone phosphate + NADH => Glycerol 3-phosphate + NAD; catalysed by Glycerol-3-phosphate dehydrogenase [NAD(+)], cytoplasmic (GPD1)
2. Linoleoyl-CoA + Glycerol 3-phosphate => Coenzyme A + LysoPA(18:2(9Z,12Z)/0:0); catalysed by Glycerol-3-phosphate acyltransferase (GPAM), glycerol-3-phosphate acyltransferase

## References
PMID 16678169, PMID 21173190, PMID 22409430, PMID 16460752